Pantoea.dispersa_28_model (LanCong07/maize): Nucleotide Salvage Pathway
Organism: Pantoea dispersa
10 reactions and 1 gene.
The model file names no subsystems; reactions are grouped by the subsystem or pathway that their identifiers have in BiGG, VMH, KEGG or MetaCyc, so a group may be only a fragment of its pathway.

- AMP + GTP <=> ADP + GDP in the cytosol. Adentylate kinase (GTP) (EC 2.7.4.10, 2.7.4.4), no gene assigned.
- ATP => CAMP + Diphosphate in the cytosol. Adenylate cyclase (EC 4.6.1.1), encoded by bin1_fa_4.
- CAMP + H2O => AMP + H+ in the cytosol. 3',5'-cyclic-nucleotide phosphodiesterase (EC 3.1.4.17, 3.1.4.53), no gene assigned.
- ATP + DTMP <=> ADP + DTDP in the cytosol. DTMP kinase (EC 2.7.4.12, 2.7.4.13, 2.7.4.9), no gene assigned.
- ATP + DTDP <=> ADP + DTTP in the cytosol. Nucleoside-diphosphate kinase (ATP:dTDP) (EC 2.7.4.6), no gene assigned.
- ATP + GMP <=> ADP + GDP in the cytosol. Guanylate kinase (GMP:ATP) (EC 2.7.4.8), no gene assigned.
- H+ + Phosphoenolpyruvate + UDP => Pyruvate + UTP in the cytosol. Pyruvate kinase(2) (EC 2.7.1.40), no gene assigned.
- ATP + Flavodoxin (reduced) - obsolete => DATP + Flavodoxin (oxidized) - obsolete + H2O in the cytosol. Ribonucleoside-triphosphate reductase (ATP) (flavodoxin), no gene assigned.
- Flavodoxin (reduced) - obsolete + GTP => DGTP + Flavodoxin (oxidized) - obsolete + H2O in the cytosol. Ribonucleoside-triphosphate reductase (GTP) (flavodoxin), no gene assigned.
- ATP + UMP <=> ADP + UDP in the cytosol. UMP kinase (EC 2.7.4.14, 2.7.4.22, 2.7.4.4), no gene assigned.